Transport [erm, gm] in Saccharomyces cerevisiae S288C
Subsystem of The Consensus Genome-Scale Metabolic Model of Yeast (hongzhonglu/digital_cell_course), a genome-scale metabolic model of Saccharomyces cerevisiae S288C. It holds 41 reactions and 3 genes.

1. diglyceride (1-16:0, 2-16:1) transport, ER membrane-Golgi membrane
   diglyceride (1-16:0, 2-16:1) [endoplasmic reticulum membrane] <=> diglyceride (1-16:0, 2-16:1) [Golgi membrane]

2. diglyceride (1-16:1, 2-16:1) transport, ER membrane-Golgi membrane
   diglyceride (1-16:1, 2-16:1) [endoplasmic reticulum membrane] <=> diglyceride (1-16:1, 2-16:1) [Golgi membrane]

3. diglyceride (1-18:0, 2-16:1) transport, ER membrane-Golgi membrane
   diglyceride (1-18:0, 2-16:1) [endoplasmic reticulum membrane] <=> diglyceride (1-18:0, 2-16:1) [Golgi membrane]

4. diglyceride (1-18:1, 2-16:1) transport, ER membrane-Golgi membrane
   diglyceride (1-18:1, 2-16:1) [endoplasmic reticulum membrane] <=> diglyceride (1-18:1, 2-16:1) [Golgi membrane]

5. diglyceride (1-16:0, 2-18:1) transport, ER membrane-Golgi membrane
   diglyceride (1-16:0, 2-18:1) [endoplasmic reticulum membrane] <=> diglyceride (1-16:0, 2-18:1) [Golgi membrane]

6. diglyceride (1-16:1, 2-18:1) transport, ER membrane-Golgi membrane
   diglyceride (1-16:1, 2-18:1) [endoplasmic reticulum membrane] <=> diglyceride (1-16:1, 2-18:1) [Golgi membrane]

7. diglyceride (1-18:0, 2-18:1) transport, ER membrane-Golgi membrane
   diglyceride (1-18:0, 2-18:1) [endoplasmic reticulum membrane] <=> diglyceride (1-18:0, 2-18:1) [Golgi membrane]

8. diglyceride (1-18:1, 2-18:1) transport, ER membrane-Golgi membrane
   diglyceride (1-18:1, 2-18:1) [endoplasmic reticulum membrane] <=> diglyceride (1-18:1, 2-18:1) [Golgi membrane]

9. phosphatidate (1-16:0, 2-16:1) transport, ER membrane-Golgi membrane
   phosphatidate (1-16:0, 2-16:1) [endoplasmic reticulum membrane] <=> phosphatidate (1-16:0, 2-16:1) [Golgi membrane]

10. phosphatidate (1-16:1, 2-16:1) transport, ER membrane-Golgi membrane
   phosphatidate (1-16:1, 2-16:1) [endoplasmic reticulum membrane] <=> phosphatidate (1-16:1, 2-16:1) [Golgi membrane]

11. phosphatidate (1-18:0, 2-16:1) transport, ER membrane-Golgi membrane
   phosphatidate (1-18:0, 2-16:1) [endoplasmic reticulum membrane] <=> phosphatidate (1-18:0, 2-16:1) [Golgi membrane]

12. phosphatidate (1-18:1, 2-16:1) transport, ER membrane-Golgi membrane
   phosphatidate (1-18:1, 2-16:1) [endoplasmic reticulum membrane] <=> phosphatidate (1-18:1, 2-16:1) [Golgi membrane]

13. phosphatidate (1-16:0, 2-18:1) transport, ER membrane-Golgi membrane
   phosphatidate (1-16:0, 2-18:1) [endoplasmic reticulum membrane] <=> phosphatidate (1-16:0, 2-18:1) [Golgi membrane]

14. phosphatidate (1-16:1, 2-18:1) transport, ER membrane-Golgi membrane
   phosphatidate (1-16:1, 2-18:1) [endoplasmic reticulum membrane] <=> phosphatidate (1-16:1, 2-18:1) [Golgi membrane]

15. phosphatidate (1-18:0, 2-18:1) transport, ER membrane-Golgi membrane
   phosphatidate (1-18:0, 2-18:1) [endoplasmic reticulum membrane] <=> phosphatidate (1-18:0, 2-18:1) [Golgi membrane]

16. phosphatidate (1-18:1, 2-18:1) transport, ER membrane-Golgi membrane
   phosphatidate (1-18:1, 2-18:1) [endoplasmic reticulum membrane] <=> phosphatidate (1-18:1, 2-18:1) [Golgi membrane]

17. 1-phosphatidyl-1D-myo-inositol (1-16:0, 2-16:1) transport, ER membrane-Golgi membrane
   1-phosphatidyl-1D-myo-inositol (1-16:0, 2-16:1) [endoplasmic reticulum membrane] <=> 1-phosphatidyl-1D-myo-inositol (1-16:0, 2-16:1) [Golgi membrane]

18. 1-phosphatidyl-1D-myo-inositol (1-16:1, 2-16:1) transport, ER membrane-Golgi membrane
   1-phosphatidyl-1D-myo-inositol (1-16:1, 2-16:1) [endoplasmic reticulum membrane] <=> 1-phosphatidyl-1D-myo-inositol (1-16:1, 2-16:1) [Golgi membrane]

19. 1-phosphatidyl-1D-myo-inositol (1-18:0, 2-16:1) transport, ER membrane-Golgi membrane
   1-phosphatidyl-1D-myo-inositol (1-18:0, 2-16:1) [endoplasmic reticulum membrane] <=> 1-phosphatidyl-1D-myo-inositol (1-18:0, 2-16:1) [Golgi membrane]

20. 1-phosphatidyl-1D-myo-inositol (1-18:1, 2-16:1) transport, ER membrane-Golgi membrane
   1-phosphatidyl-1D-myo-inositol (1-18:1, 2-16:1) [endoplasmic reticulum membrane] <=> 1-phosphatidyl-1D-myo-inositol (1-18:1, 2-16:1) [Golgi membrane]

21. 1-phosphatidyl-1D-myo-inositol (1-16:0, 2-18:1) transport, ER membrane-Golgi membrane
   1-phosphatidyl-1D-myo-inositol (1-16:0, 2-18:1) [endoplasmic reticulum membrane] <=> 1-phosphatidyl-1D-myo-inositol (1-16:0, 2-18:1) [Golgi membrane]

22. 1-phosphatidyl-1D-myo-inositol (1-16:1, 2-18:1) transport, ER membrane-Golgi membrane
   1-phosphatidyl-1D-myo-inositol (1-16:1, 2-18:1) [endoplasmic reticulum membrane] <=> 1-phosphatidyl-1D-myo-inositol (1-16:1, 2-18:1) [Golgi membrane]

23. 1-phosphatidyl-1D-myo-inositol (1-18:0, 2-18:1) transport, ER membrane-Golgi membrane
   1-phosphatidyl-1D-myo-inositol (1-18:0, 2-18:1) [endoplasmic reticulum membrane] <=> 1-phosphatidyl-1D-myo-inositol (1-18:0, 2-18:1) [Golgi membrane]

24. 1-phosphatidyl-1D-myo-inositol (1-18:1, 2-18:1) transport, ER membrane-Golgi membrane
   1-phosphatidyl-1D-myo-inositol (1-18:1, 2-18:1) [endoplasmic reticulum membrane] <=> 1-phosphatidyl-1D-myo-inositol (1-18:1, 2-18:1) [Golgi membrane]

25. phosphatidyl-L-serine (1-16:0, 2-16:1) transport, ER membrane-Golgi membrane
   phosphatidyl-L-serine (1-16:0, 2-16:1) [endoplasmic reticulum membrane] <=> phosphatidyl-L-serine (1-16:0, 2-16:1) [Golgi membrane]
   Genes: NEO1 [YIL048W] or DNF3 [YMR162C]

26. phosphatidyl-L-serine (1-16:1, 2-16:1) transport, ER membrane-Golgi membrane
   phosphatidyl-L-serine (1-16:1, 2-16:1) [endoplasmic reticulum membrane] <=> phosphatidyl-L-serine (1-16:1, 2-16:1) [Golgi membrane]
   Genes: NEO1 [YIL048W] or DNF3 [YMR162C]

27. phosphatidyl-L-serine (1-18:0, 2-16:1) transport, ER membrane-Golgi membrane
   phosphatidyl-L-serine (1-18:0, 2-16:1) [endoplasmic reticulum membrane] <=> phosphatidyl-L-serine (1-18:0, 2-16:1) [Golgi membrane]
   Genes: NEO1 [YIL048W] or DNF3 [YMR162C]

28. phosphatidyl-L-serine (1-18:1, 2-16:1) transport, ER membrane-Golgi membrane
   phosphatidyl-L-serine (1-18:1, 2-16:1) [endoplasmic reticulum membrane] <=> phosphatidyl-L-serine (1-18:1, 2-16:1) [Golgi membrane]
   Genes: NEO1 [YIL048W] or DNF3 [YMR162C]

29. phosphatidyl-L-serine (1-16:0, 2-18:1) transport, ER membrane-Golgi membrane
   phosphatidyl-L-serine (1-16:0, 2-18:1) [endoplasmic reticulum membrane] <=> phosphatidyl-L-serine (1-16:0, 2-18:1) [Golgi membrane]
   Genes: NEO1 [YIL048W] or DNF3 [YMR162C]

30. phosphatidyl-L-serine (1-16:1, 2-18:1) transport, ER membrane-Golgi membrane
   phosphatidyl-L-serine (1-16:1, 2-18:1) [endoplasmic reticulum membrane] <=> phosphatidyl-L-serine (1-16:1, 2-18:1) [Golgi membrane]
   Genes: NEO1 [YIL048W] or DNF3 [YMR162C]

31. phosphatidyl-L-serine (1-18:0, 2-18:1) transport, ER membrane-Golgi membrane
   phosphatidyl-L-serine (1-18:0, 2-18:1) [endoplasmic reticulum membrane] <=> phosphatidyl-L-serine (1-18:0, 2-18:1) [Golgi membrane]
   Genes: NEO1 [YIL048W] or DNF3 [YMR162C]

32. phosphatidyl-L-serine (1-18:1, 2-18:1) transport, ER membrane-Golgi membrane
   phosphatidyl-L-serine (1-18:1, 2-18:1) [endoplasmic reticulum membrane] <=> phosphatidyl-L-serine (1-18:1, 2-18:1) [Golgi membrane]
   Genes: NEO1 [YIL048W] or DNF3 [YMR162C]

33. phosphatidylethanolamine (1-16:0, 2-16:1) transport, Golgi membrane-ER membrane
   phosphatidylethanolamine (1-16:0, 2-16:1) [Golgi membrane] <=> phosphatidylethanolamine (1-16:0, 2-16:1) [endoplasmic reticulum membrane]
   Genes: DRS2 [YAL026C]

34. phosphatidylethanolamine (1-16:1, 2-16:1) transport, Golgi membrane-ER membrane
   phosphatidylethanolamine (1-16:1, 2-16:1) [Golgi membrane] <=> phosphatidylethanolamine (1-16:1, 2-16:1) [endoplasmic reticulum membrane]
   Genes: DRS2 [YAL026C]

35. phosphatidylethanolamine (1-18:0, 2-16:1) transport, Golgi membrane-ER membrane
   phosphatidylethanolamine (1-18:0, 2-16:1) [Golgi membrane] <=> phosphatidylethanolamine (1-18:0, 2-16:1) [endoplasmic reticulum membrane]
   Genes: DRS2 [YAL026C]

36. phosphatidylethanolamine (1-18:1, 2-16:1) transport, Golgi membrane-ER membrane
   phosphatidylethanolamine (1-18:1, 2-16:1) [Golgi membrane] <=> phosphatidylethanolamine (1-18:1, 2-16:1) [endoplasmic reticulum membrane]
   Genes: DRS2 [YAL026C]

37. phosphatidylethanolamine (1-16:0, 2-18:1) transport, Golgi membrane-ER membrane
   phosphatidylethanolamine (1-16:0, 2-18:1) [Golgi membrane] <=> phosphatidylethanolamine (1-16:0, 2-18:1) [endoplasmic reticulum membrane]
   Genes: DRS2 [YAL026C]

38. phosphatidylethanolamine (1-16:1, 2-18:1) transport, Golgi membrane-ER membrane
   phosphatidylethanolamine (1-16:1, 2-18:1) [Golgi membrane] <=> phosphatidylethanolamine (1-16:1, 2-18:1) [endoplasmic reticulum membrane]
   Genes: DRS2 [YAL026C]

39. phosphatidylethanolamine (1-18:0, 2-18:1) transport, Golgi membrane-ER membrane
   phosphatidylethanolamine (1-18:0, 2-18:1) [Golgi membrane] <=> phosphatidylethanolamine (1-18:0, 2-18:1) [endoplasmic reticulum membrane]
   Genes: DRS2 [YAL026C]

40. phosphatidylethanolamine (1-18:1, 2-18:1) transport, Golgi membrane-ER membrane
   phosphatidylethanolamine (1-18:1, 2-18:1) [Golgi membrane] <=> phosphatidylethanolamine (1-18:1, 2-18:1) [endoplasmic reticulum membrane]
   Genes: DRS2 [YAL026C]

41. Probable phospholipid-transporting ATPase DNF3 (EC 3.6.3.1) (Aminophospholipid translocase) (APT) (Phospholipid translocase) (PLT)
   H2O [endoplasmic reticulum membrane] + ATP [endoplasmic reticulum membrane] + phospholipid [endoplasmic reticulum membrane] => H+ [endoplasmic reticulum membrane] + phosphate [endoplasmic reticulum membrane] + phospholipid [Golgi membrane] + ADP [endoplasmic reticulum membrane]
   Genes: DNF3 [YMR162C]
   Note: added after new annotation (PR #142)